One subsystem of AGORA2 Acinetobacter baumannii NIPH 70, a genome-scale metabolic model of Acinetobacter baumannii NIPH 70, version 2.01: 10 reactions and 22 genes.

1. Alanine Racemase, EC 5.1.1.1
   L-alanine <=> D-alanine  (cytosol)
   Genes: 1217628.3.1249.peg or 1217628.3.2166.peg or 1217628.3.3367.peg

2. D-alanine--D-alanine ligase (EC 6.3.2.4)
   2 D-alanine + ATP => ADP + D-Alanyl-D-alanine + H+ + phosphate  (cytosol)

3. D-Amino acid dehydrogenase, EC 1.4.99.1
   D-alanine + FAD + H2O => FADH2 + Ammonium + Pyruvate  (cytosol)
   Genes: F915_RS17750 or F915_RS13225 or F915_RS22555

4. ala-L[c]:3-oxopropanoate aminotransferase, EC 2.6.1.18
   2-methyl-3-oxopropanoate + L-alanine <=> (S)-3-aminoisobutyric acid + Pyruvate  (cytosol)
   Genes: F915_RS11775

5. Argininosuccinate Lyase, EC 4.3.2.1
   N(omega)-(L-Arginino)succinate <=> L-arginine + Fumarate  (cytosol)
   Genes: 1217628.3.1000_25.peg or 1217628.3.3220_26.peg

6. Argininosuccinate Synthase, EC 6.3.4.5
   L-aspartate + ATP + L-citrulline => AMP + N(omega)-(L-Arginino)succinate + H+ + Diphosphate  (cytosol)
   Genes: 1217628.3.2436_23.peg

7. Asparagine Synthase (Glutamine-Hydrolysing), EC 6.3.5.4
   L-aspartate + ATP + L-glutamine + H2O => AMP + L-asparagine + L-glutamate + H+ + Diphosphate  (cytosol)
   Genes: F915_RS05715

8. L-Asparagine Amidohydrolase / Cyanoamino Acid Metabolism / Nitrogen Metabolism Ec:3.5.1.1 Ec:3.5.1.38
   L-asparagine + H2O => L-aspartate + Ammonium  (cytosol)
   Genes: 1217628.3.2053_15.peg or 1217628.3.3064_16.peg

9. L-aspartase, EC 4.3.1.1
   L-aspartate => Fumarate + Ammonium  (cytosol)
   Genes: F915_RS14735

10. Aspartate Transaminase, EC 2.6.1.1
   2-Oxoglutarate + L-aspartate <=> L-glutamate + Oxaloacetate  (cytosol)
   Genes: 1217628.3.107.peg or 1217628.3.1122.peg or 1217628.3.1467.peg or 1217628.3.2087.peg or 1217628.3.2103.peg or 1217628.3.3261.peg or 1217628.3.44.peg or 1217628.3.926.peg

Subsystem: Alanine and aspartate metabolism